One subsystem of AGORA2 Enterococcus faecium E1626, a genome-scale metabolic model of Enterococcus faecium E1626, version 2.01: 7 reactions and 6 genes.

1. 4-hydroxy-tetrahydrodipicolinate synthase
   L-Aspartate 4-semialdehyde + Pyruvate <-> 4-hydroxy-tetrahydrodipicolinate + H2O + H+  (cytosol)
   Genes: 1138907.3.1550.peg

2. 4-hydroxy-tetrahydrodipicolinate reductase
   4-hydroxy-tetrahydrodipicolinate + H+ + NADH <-> H2O + NAD+ + 2,3,4,5-Tetrahydrodipicolinate  (cytosol)
   Genes: 1138907.3.1549.peg

3. L,L-diaminopimelate aminotransferase (irreversible)
   L-glutamate + H2O + H+ + 2,3,4,5-Tetrahydrodipicolinate -> LL-2,6-Diaminoheptanedioate + 2-Oxoglutarate  (cytosol)
   Genes: 1138907.3.1548.peg

4. diaminopimelate epimerase, EC 5.1.1.7
   LL-2,6-Diaminoheptanedioate <-> meso-2,6-Diaminoheptanedioate  (cytosol)
   Genes: OIQ_RS13790

5. Acetyl-L,L-diaminopimelate aminotransferase, EC 2.6.1.-
   2-Oxoglutarate + N6-Acetyl-LL-2,6-diaminoheptanedioate <-> N Acetyl L 2 amino 6 oxopimelate + L-glutamate  (cytosol)
   Genes: 1138907.3.1545.peg

6. N-acetyl-L,L-diaminopimelate deacetylase irreversible
   H2O + N6-Acetyl-LL-2,6-diaminoheptanedioate -> LL-2,6-Diaminoheptanedioate + Acetate  (cytosol)
   Genes: 1138907.3.1551_17.peg

7. lysine decarboxylase, EC 4.1.1.18
   H+ + L-lysine -> 1,5-Diaminopentane + CO2  (cytosol)

Subsystem: Lysine metabolism